Fructose and mannose metabolism in Bacteroides sp. 1_1_6
Subsystem of AGORA 1.03 Bacteroides sp. 1_1_6, a genome-scale metabolic model of Bacteroides sp. 1_1_6. It holds 12 reactions and 15 genes.

1. D-Fructose 1-Phosphate D-Glyceraldehyde-3-Phosphate-Lyase (FBA2), EC 4.1.2.13
   D-Fructose 1-phosphate <-> Dihydroxyacetone phosphate + D-Glyceraldehyde  (cytosol)
   Genes: 469586.3.peg.4148

2. L-fuculose 1-phosphate aldolase (FCLPA), EC 4.1.2.17
   L-Fuculose 1-phosphate <-> Dihydroxyacetone phosphate + (S)-lactaldehyde  (cytosol)
   Genes: 469586.3.peg.1093

3. Rhamnulose-1-phosphate aldolase (RMPA), EC 4.1.2.19
   L-Rhamnulose 1-phosphate <-> Dihydroxyacetone phosphate + (S)-lactaldehyde  (cytosol)
   Genes: 469586.3.peg.3564

4. L-fucose isomerase (FCI), EC 5.3.1.3
   L-fucose <-> L-fuculose  (cytosol)
   Genes: 469586.3.peg.1092

5. L-fuculokinase (FCLK), EC 2.7.1.51
   ATP + L-fuculose -> ADP + L-Fuculose 1-phosphate + H+  (cytosol)
   Genes: 469586.3.peg.1094

6. GDP-L-Fucose Synthase (GFUCS), EC 1.1.1.271
   GDP-4-dehydro-6-deoxy-alpha-D-mannose(2-) + H+ + NADPH -> GDP-L-fucose(2-) + NADP+  (cytosol)
   Genes: 469586.3.peg.183 or 469586.3.peg.51

7. Mannose-1-Phosphate Guanylyltransferase (GDP) (MAN1PT2), EC 2.7.7.22
   GDP + H+ + D-Mannose 1-phosphate -> GDP-alpha-D-mannose(2-) + phosphate  (cytosol)
   Genes: 469586.3.peg.1559 or 469586.3.peg.986

8. Mannose-6-Phosphate Isomerase (MAN6PI), EC 5.3.1.8
   D-Mannose 6-phosphate <-> D-Fructose 6-phosphate  (cytosol)
   Genes: 469586.3.peg.1144

9. L-rhamnose isomerase (RMI), EC 5.3.1.14
   L-Rhamnose <-> L-Rhamnulose  (cytosol)
   Genes: 469586.3.peg.3562

10. rhamnulokinase (RMK), EC 2.7.1.5
   ATP + L-Rhamnulose -> ADP + H+ + L-Rhamnulose 1-phosphate  (cytosol)
   Genes: 469586.3.peg.3561

11. xylose isomerase (XYLI2), EC 5.3.1.5
   D-glucose <-> D-Fructose  (cytosol)
   Genes: 469586.3.peg.672

12. Hexokinase (D-Fructose:ATP) (HEX7), EC 2.7.1.1, 2.7.1.4
   ATP + D-Fructose -> ADP + D-Fructose 6-phosphate + H+  (cytosol)
   Genes: 469586.3.peg.1789 or 469586.3.peg.4006

Genes: 469586.3.peg.4148, 469586.3.peg.1092, 469586.3.peg.1094, 469586.3.peg.1093, 469586.3.peg.183, 469586.3.peg.51, 469586.3.peg.1789, 469586.3.peg.4006, 469586.3.peg.1559, 469586.3.peg.986, 469586.3.peg.1144, 469586.3.peg.3562, 469586.3.peg.3561, 469586.3.peg.3564, 469586.3.peg.672